De Novo Triacylglycerol Biosynthesis TG(20:0/i-24:0/i-14:0) (SMP0034408, PW035310)

Organism: Homo sapiens
Category: Metabolite Pathway / Metabolic

Steps
1. NADH + Dihydroxyacetone phosphate + Hydrogen Ion => NAD + Glycerol 3-phosphate; enzyme: Glycerol-3-phosphate dehydrogenase [NAD(+)], cytoplasmic (GPD1)
2. Eicosanoyl-CoA + Glycerol 3-phosphate => Coenzyme A + LPA(20:0/0:0); enzyme: Glycerol-3-phosphate acyltransferase 1, mitochondrial (GPAM)
3. Isotetracosanoyl-CoA + LPA(20:0/0:0) => Coenzyme A + PA(20:0/i-24:0); enzyme: 1-acyl-sn-glycerol-3-phosphate acyltransferase alpha (AGPAT1)
4. Water + PA(20:0/i-24:0) => DG(20:0/i-24:0/0:0) + Phosphate; enzyme: Phosphatidate phosphatase LPIN1 (LPIN1)
5. DG(20:0/i-24:0/0:0) + Isotetradecanoyl-CoA => Coenzyme A + TG(20:0/i-24:0/i-14:0); enzyme: Diacylglycerol O-acyltransferase 1 (DGAT1)

Linked pathways
Glycolysis via Dihydroxyacetone phosphate

Proteins
Glycerol-3-phosphate acyltransferase 1, mitochondrial (GPAM, Q9HCL2); Glycerol-3-phosphate dehydrogenase [NAD(+)], cytoplasmic (GPD1, P21695); 1-acyl-sn-glycerol-3-phosphate acyltransferase alpha (AGPAT1, Q99943); Diacylglycerol O-acyltransferase 1 (DGAT1, O75907); Phosphatidate phosphatase LPIN1 (LPIN1, Q14693)

Metabolites
Coenzyme A; DG(20:0/i-24:0/0:0); Dihydroxyacetone phosphate; Eicosanoyl-CoA; Glycerol 3-phosphate; Hydrogen Ion; Isotetracosanoyl-CoA; Isotetradecanoyl-CoA; LPA(20:0/0:0); NAD; NADH; PA(20:0/i-24:0); Phosphate; TG(20:0/i-24:0/i-14:0); Water

Summary
A triglyceride (TG, triacylglycerol, TAG, or triacylglyceride) is an ester derived from glycerol and three fatty acids. Triglycerides are the main constituents of body fat in humans and other animals, as well as vegetable fat. They are also present in the blood to enable the bidirectional transference of adipose fat and blood glucose from the liver, and are a major component of human skin oils. (Wikipedia) De novo biosynthesis of triglycerides is also known as the phosphatidic acid pathway, and it is mainly associated with the liver and adipose tissue. All membrane-localized enzymes are coloured dark green in the image. First, dihydroxyacetone phosphate (or glycerone phosphate) from glycolysis is used by the cytosolic enzyme glycerol-3-phosphate dehydrogenase [NAD(+)] to synthesize sn-glycerol 3-phosphate. Second, the mitochondrial outer membrane enzyme glycerol-3-phosphate acyltransferase esterifies an acyl-group to the sn-1 position of sn-glycerol 3-phosphate to form 1-acyl-sn-glycerol 3-phosphate (lysophosphatidic acid or LPA). The next three steps are localized to the endoplasmic reticulum membrane. The enzyme 1-acyl-sn-glycerol-3-phosphate acyltransferase converts LPA into phosphatidic acid (1,2-diacyl-sn-glycerol 3-phosphate) by esterifying an acyl-group to the sn-2 position of the glycerol backbone. Next, magnesium-dependent phosphatidate phosphatase catalyzes the conversion of phosphatidic acid into diacylglycerol. Last, the enzyme diacylglycerol O-acyltransferase synthesizes triacylglycerol from diacylglycerol and a fatty acyl-CoA.

References
PMID 18238778, PMID 21873652, PMID 16214399, PMID 8944226, PMID 24549054, PMID 7772607, PMID 14702039, PMID 17974005